A KEGG organism pathway
Organism: Xanthomonas oryzae pv. oryzae PXO86 (Prokaryotes > Bacteria > other Gammaproteobacteria > Xanthomonas)
The steps and any description are KEGG's general ones. This genome's genes are matched to them by orthology.

[Reaction sequence 1]
1. D-Galactonate => 2-Dehydro-3-deoxy-D-galactonate. D-Galactonate <=> 2-Dehydro-3-deoxy-D-galactonate + H2O (R03033, EC 4.2.1.6). Catalysed by galactonate dehydratase: AZ54_09435.
2. 2-Dehydro-3-deoxy-D-galactonate => 2-Dehydro-3-deoxy-6-phospho-D-galactonate. ATP + 2-Dehydro-3-deoxy-D-galactonate <=> ADP + 2-Dehydro-3-deoxy-6-phospho-D-galactonate (R03387, EC 2.7.1.58). Catalysed by 2-dehydro-3-deoxygalactonokinase: AZ54_09425.
3. 2-Dehydro-3-deoxy-6-phospho-D-galactonate => D-Glyceraldehyde 3-phosphate. 2-Dehydro-3-deoxy-6-phospho-D-galactonate <=> Pyruvate + D-Glyceraldehyde 3-phosphate (R01064, EC 4.1.2.21). Catalysed by 2-dehydro-3-deoxyphosphogalactonate aldolase: AZ54_09440.
4. D-Glyceraldehyde 3-phosphate => 3-Phospho-D-glyceroyl phosphate. D-Glyceraldehyde 3-phosphate + Orthophosphate + NAD+ <=> 3-Phospho-D-glyceroyl phosphate + NADH + H+ (R01061, EC 1.2.1.12). Catalysed by glyceraldehyde 3-phosphate dehydrogenase (phosphorylating): AZ54_18545.
5. 3-Phospho-D-glyceroyl phosphate => 3-Phospho-D-glycerate. ATP + 3-Phospho-D-glycerate <=> ADP + 3-Phospho-D-glyceroyl phosphate (R01512, EC 2.7.2.3). Catalysed by phosphoglycerate kinase: AZ54_06735.

[Further reactions]
* D-Galactose <=> alpha-D-Galactose (R10619, EC 5.1.3.3). Catalysed by aldose 1-epimerase: AZ54_17895.
* D-Tagatose 6-phosphate <=> D-Tagatose 1,6-bisphosphate. D-Tagatose 6-phosphate + ATP <=> D-Tagatose 1,6-bisphosphate + ADP (R03236, EC 2.7.1.11). Catalysed by ATP-dependent phosphofructokinase / diphosphate-dependent phosphofructokinase: AZ54_20015.
* D-Galactose => D-Galactono-1,4-lactone. D-Galactose + NAD+ <=> D-Galactono-1,4-lactone + NADH + H+ (R01094, EC 1.1.1.48). Catalysed by D-galactose 1-dehydrogenase: AZ54_04880.
* D-Galactose => D-Galactono-1,4-lactone. D-Galactose + NADP+ <=> D-Galactono-1,4-lactone + NADPH + H+ (R01097, EC 1.1.1.48). Catalysed by D-galactose 1-dehydrogenase: AZ54_04880.
* Lactose => alpha-D-Glucose + D-Galactose. Lactose + H2O <=> alpha-D-Glucose + D-Galactose (R01678, EC 3.2.1.23). Catalysed by beta-galactosidase: AZ54_15330.
* alpha-D-Glucose <=> alpha-D-Glucose 6-phosphate. ATP + alpha-D-Glucose <=> ADP + alpha-D-Glucose 6-phosphate (R01786, EC 2.7.1.2). Catalysed by glucokinase: AZ54_12625, AZ54_15585.
* Galactan => D-Galactose. Galactan + H2O <=> D-Galactose + Galactan (R01105, EC 3.2.1.23). Catalysed by beta-galactosidase: AZ54_15330; beta-galactosidase: AZ54_15670.
* D-Glucose 1-phosphate <=> UDP-glucose. UTP + D-Glucose 1-phosphate <=> Diphosphate + UDP-glucose (R00289, EC 2.7.7.9). Catalysed by UTP--glucose-1-phosphate uridylyltransferase: AZ54_11890.
* D-Glucose 1-phosphate <=> alpha-D-Glucose 6-phosphate (R00959, EC 5.4.2.2). Catalysed by phosphomannomutase / phosphoglucomutase: AZ54_20815, AZ54_22570.

[Compounds on the reference map, across all species]
UDP-glucose; D-Glucose; UDP-alpha-D-galactose; D-Fructose 6-phosphate; Sucrose; D-Fructose; D-Glucose 1-phosphate; Glycerone phosphate; Glycerol; D-Glyceraldehyde 3-phosphate; D-Galactose; myo-Inositol; D-Mannose; Lactose; alpha-D-Glucose; alpha-D-Galactose 1-phosphate; Raffinose; D-Glyceraldehyde; alpha-D-Glucose 6-phosphate; D-Sorbitol; D-Tagatose; D-Galactonate; alpha-D-Galactose; D-Tagatose 6-phosphate; D-Galactose 6-phosphate; N-Acetyl-D-galactosamine; 2-Dehydro-3-deoxy-D-galactonate; alpha-D-Galactosyl-(1->3)-1D-myo-inositol; 2-Dehydro-3-deoxy-6-phospho-D-galactonate; Stachyose; Galactitol; D-Galactosamine; D-Galactono-1,5-lactone; D-Galactono-1,4-lactone; UDP-alpha-D-galactofuranose; D-Tagatose 1,6-bisphosphate; Lactose 6'-phosphate; Melibiitol; Epimelibiose; 3-beta-D-Galactosyl-sn-glycerol; Melibiose; D-Gal alpha 1->6D-Gal alpha 1->6D-Glucose; Galactan; Galactitol 1-phosphate; N-Acetyl-D-galactosamine 6-phosphate; D-Galactosamine 6-phosphate

This pathway is Galactose metabolism - Xanthomonas oryzae pv. oryzae PXO86.
KEGG pathway xoy00052
Class: Metabolism > Carbohydrate metabolism

[Modules complete in this genome]
* Galactonate degradation, De Ley-Doudoroff pathway, galactonate => glycerate-3P (M00552)

[Related pathways]
* Glycolysis / Gluconeogenesis; Pentose phosphate pathway; Pentose and glucuronate interconversions; Fructose and mannose metabolism; Amino sugar and nucleotide sugar metabolism
